Pathway: Biosynthesis of nucleotide sugars - Sulfodiicoccus acidiphilus
KEGG pathway sacd01250
Organism: Sulfodiicoccus acidiphilus (Prokaryotes > Archaea > Thermoproteota > Sulfodiicoccus)
Genes are placed on KEGG's reference pathway by orthology. The organism may not use every step.
Class: Pathway map

[UDP-GalNAc biosynthesis, Fru-6P => UDP-GalNAc (module M01002, complete in this genome)]
1) D-Fructose 6-phosphate => D-Glucosamine 6-phosphate. L-Glutamine + D-Fructose 6-phosphate <=> L-Glutamate + D-Glucosamine 6-phosphate (R00768, EC 2.6.1.16). Catalysed by glutamine---fructose-6-phosphate transaminase (isomerizing): HS1genome_0050.
2) D-Glucosamine 6-phosphate <=> D-Galactosamine 6-phosphate (R12220, EC 5.1.3.42). Catalysed by D-glucosamine-6-phosphate 4-epimerase: HS1genome_2158.
3) D-Galactosamine 6-phosphate <=> alpha-D-Galactosamine 1-phosphate (R12221, EC 5.4.2.13). Catalysed by phosphogalactosamine/phosphoglucosamine mutase: HS1genome_0888.
4) alpha-D-Galactosamine 1-phosphate => N-Acetyl-alpha-D-galactosamine 1-phosphate. Acetyl-CoA + alpha-D-Galactosamine 1-phosphate <=> CoA + N-Acetyl-alpha-D-galactosamine 1-phosphate (R12242, EC 2.3.1.276). Catalysed by UDP-N-acetylglucosamine diphosphorylase / glucose-1-phosphate thymidylyltransferase / UDP-N-acetylgalactosamine diphosphorylase / glucosamine-1-phosphate N-acetyltransferase / galactosamine-1-phosphate N-acetyltransferase: HS1genome_0199.
5) N-Acetyl-alpha-D-galactosamine 1-phosphate => UDP-N-acetyl-D-galactosamine. UTP + N-Acetyl-alpha-D-galactosamine 1-phosphate <=> Diphosphate + UDP-N-acetyl-D-galactosamine (R10183, EC 2.7.7.83). Catalysed by UDP-N-acetylglucosamine diphosphorylase / glucose-1-phosphate thymidylyltransferase / UDP-N-acetylgalactosamine diphosphorylase / glucosamine-1-phosphate N-acetyltransferase / galactosamine-1-phosphate N-acetyltransferase: HS1genome_0199.

[UDP-GlcNAc biosynthesis, prokaryotes, Fru-6P => UDP-GlcNAc (module M00909, complete in this genome)]
1) D-Fructose 6-phosphate => D-Glucosamine 6-phosphate. Reaction R00768 (HS1genome_0050), as in step 1 of module M01002.
2) D-Glucosamine 6-phosphate => alpha-D-Glucosamine 1-phosphate. alpha-D-Glucosamine 1-phosphate <=> D-Glucosamine 6-phosphate (R02060, EC 5.4.2.10). Catalysed by phosphogalactosamine/phosphoglucosamine mutase: HS1genome_0888.
3) alpha-D-Glucosamine 1-phosphate => N-Acetyl-alpha-D-glucosamine 1-phosphate. Acetyl-CoA + alpha-D-Glucosamine 1-phosphate <=> CoA + N-Acetyl-alpha-D-glucosamine 1-phosphate (R05332, EC 2.3.1.157). Catalysed by UDP-N-acetylglucosamine diphosphorylase / glucose-1-phosphate thymidylyltransferase / UDP-N-acetylgalactosamine diphosphorylase / glucosamine-1-phosphate N-acetyltransferase / galactosamine-1-phosphate N-acetyltransferase: HS1genome_0199.
4) N-Acetyl-alpha-D-glucosamine 1-phosphate => UDP-N-acetyl-alpha-D-glucosamine. UTP + N-Acetyl-alpha-D-glucosamine 1-phosphate <=> Diphosphate + UDP-N-acetyl-alpha-D-glucosamine (R00416, EC 2.7.7.23). Catalysed by UDP-N-acetylglucosamine diphosphorylase / glucose-1-phosphate thymidylyltransferase / UDP-N-acetylgalactosamine diphosphorylase / glucosamine-1-phosphate N-acetyltransferase / galactosamine-1-phosphate N-acetyltransferase: HS1genome_0199.

[dTDP-L-Rha biosynthesis, Glc-1P => dTDP-L-Rha (module M00793, partly present)]
1) D-Glucose 1-phosphate => dTDP-glucose. dTTP + D-Glucose 1-phosphate <=> Diphosphate + dTDP-glucose (R02328, EC 2.7.7.24). Catalysed by glucose-1-phosphate thymidylyltransferase: HS1genome_0049, HS1genome_1856; UDP-N-acetylglucosamine diphosphorylase / glucose-1-phosphate thymidylyltransferase / UDP-N-acetylgalactosamine diphosphorylase / glucosamine-1-phosphate N-acetyltransferase / galactosamine-1-phosphate N-acetyltransferase: HS1genome_0199.
2) dTDP-glucose => dTDP-4-oxo-6-deoxy-D-glucose. Reaction R06513. No gene is listed for this step.
3) dTDP-4-oxo-6-deoxy-D-glucose <=> dTDP-4-dehydro-beta-L-rhamnose (R06514, EC 5.1.3.13). Catalysed by dTDP-4-dehydrorhamnose 3,5-epimerase: HS1genome_1860.
4) dTDP-4-dehydro-beta-L-rhamnose => dTDP-L-rhamnose. dTDP-L-rhamnose + NADP+ <=> dTDP-4-dehydro-beta-L-rhamnose + NADPH + H+ (R02777, EC 1.1.1.133). Catalysed by dTDP-4-dehydrorhamnose reductase: HS1genome_0782, HS1genome_1855.

[GDP-DDmanHep biosynthesis, sedoheptulose-7P => GDP-DDmanHep (module M01028, partly present)]
1) Sedoheptulose 7-phosphate <=> D-glycero-alpha-D-manno-Heptose 7-phosphate (R09769, EC 5.3.1.28). Catalysed by D-sedoheptulose 7-phosphate isomerase: HS1genome_1895.
2) D-glycero-alpha-D-manno-Heptose 7-phosphate => D-glycero-alpha-D-manno-Heptose 1,7-bisphosphate. Reaction R09770. No gene is listed for this step.
3) D-glycero-alpha-D-manno-Heptose 1,7-bisphosphate => D-glycero-alpha-D-manno-Heptose 1-phosphate. D-glycero-alpha-D-manno-Heptose 1,7-bisphosphate + H2O <=> D-glycero-alpha-D-manno-Heptose 1-phosphate + Orthophosphate (R09771, EC 3.1.3.83). Catalysed by D-glycero-D-manno-heptose 1,7-bisphosphate phosphatase: HS1genome_1894.
4) D-glycero-alpha-D-manno-Heptose 1-phosphate => GDP-D-glycero-alpha-D-manno-heptose. Reaction R09772. No gene is listed for this step.

[UDP-Xyl/L-Ara biosynthesis, UDP-Glc => UDP-Xyl => UDP-L-Ala (module M00997, partly present)]
1) UDP-glucose => UDP-glucuronate. UDP-glucose + H2O + 2 NAD+ <=> UDP-glucuronate + 2 NADH + 2 H+ (R00286, EC 1.1.1.22). Catalysed by UDPglucose 6-dehydrogenase: HS1genome_1888.
2) UDP-glucuronate => UDP-D-xylose. UDP-glucuronate <=> UDP-D-xylose + CO2 (R01384, EC 4.1.1.35). Catalysed by UDP-glucuronate decarboxylase: HS1genome_1889.
3) UDP-D-xylose <=> UDP-L-arabinose. Reaction R01473. No gene is listed for this step.

[Further reactions]
  Sedoheptulose 7-phosphate <=> D-glycero-beta-D-manno-Heptose 7-phosphate (R05645, EC 5.3.1.28). Catalysed by D-sedoheptulose 7-phosphate isomerase: HS1genome_1895.
  D-glycero-beta-D-manno-Heptose 1,7-bisphosphate => D-glycero-beta-D-manno-Heptose 1-phosphate. D-glycero-beta-D-manno-Heptose 1,7-bisphosphate + H2O <=> D-glycero-beta-D-manno-Heptose 1-phosphate + Orthophosphate (R05647, EC 3.1.3.82). Catalysed by D-glycero-D-manno-heptose 1,7-bisphosphate phosphatase: HS1genome_1894.
  CDP-3,6-dideoxy-D-glucose <=> CDP-3,6-dideoxy-D-mannose (R04266, EC 5.1.3.10). Catalysed by CDP-paratose 2-epimerase: HS1genome_1891.
  UDP-N-acetyl-2-amino-2-deoxy-D-glucuronate => UDP-2-acetamido-2-deoxy-alpha-D-ribo-hex-3-uluronate. UDP-N-acetyl-2-amino-2-deoxy-D-glucuronate + NAD+ <=> UDP-2-acetamido-2-deoxy-alpha-D-ribo-hex-3-uluronate + NADH + H+ (R10140, EC 1.1.1.335). Catalysed by UDP-N-acetyl-2-amino-2-deoxyglucuronate dehydrogenase: HS1genome_1651.
  D-Mannose 1-phosphate => GDP-mannose. GTP + D-Mannose 1-phosphate <=> Diphosphate + GDP-mannose (R00885, EC 2.7.7.13). Catalysed by mannose-1-phosphate guanylyltransferase: HS1genome_0202.
  D-Glucose 1-phosphate => UDP-glucose. UTP + D-Glucose 1-phosphate <=> Diphosphate + UDP-glucose (R00289, EC 2.7.7.9). Catalysed by UTP--glucose-1-phosphate uridylyltransferase: HS1genome_1887.
  UDP-glucose <=> UDP-alpha-D-galactose (R00291, EC 5.1.3.2). Catalysed by UDP-glucose 4-epimerase: HS1genome_1285, HS1genome_1653, HS1genome_2161.
  UDP-glucose => UDP-6-sulfoquinovose. UDP-glucose + Sulfite <=> UDP-6-sulfoquinovose + H2O (R05775, EC 3.13.1.1). Catalysed by UDP-sulfoquinovose synthase: HS1genome_1332.

[Modules complete in this genome]
  UDP-GlcNAc biosynthesis, prokaryotes, Fru-6P => UDP-GlcNAc (M00909)
  UDP-GalNAc biosynthesis, Fru-6P => UDP-GalNAc (M01002)
